Cardiolipin Biosynthesis CL(16:0/16:0/18:2(9Z,12Z)/18:1(11Z)) (SMP0092478, PW093499)

Organism: Rattus norvegicus
Category: Metabolic

Summary:
Cardiolipin (CL) is an important component of the inner mitochondrial membrane where it constitutes about 20% of the total lipid composition. It is essential for the optimal function of numerous enzymes that are involved in mitochondrial energy metabolism (Wikipedia). Cardiolipin biosynthesis occurs mainly in the mitochondria, but there also exists an alternative synthesis route for CDP-diacylglycerol that takes place in the endoplasmic reticulum. This second route may supplement this pathway. All membrane-localized enzymes are coloured dark green in the image. First, dihydroxyacetone phosphate (or glycerone phosphate) from glycolysis is used by the cytosolic enzyme glycerol-3-phosphate dehydrogenase [NAD(+)] to synthesize sn-glycerol 3-phosphate. Second, the mitochondrial outer membrane enzyme glycerol-3-phosphate acyltransferase esterifies an acyl-group to the sn-1 position of sn-glycerol 3-phosphate to form 1-acyl-sn-glycerol 3-phosphate (lysophosphatidic acid or LPA). Third, the enzyme 1-acyl-sn-glycerol-3-phosphate acyltransferase converts LPA into phosphatidic acid (PA or 1,2-diacyl-sn-glycerol 3-phosphate) by esterifying an acyl-group to the sn-2 position of the glycerol backbone. PA is then transferred to the inner mitochondrial membrane to continue cardiolipin synthesis. Fourth, magnesium-dependent phosphatidate cytidylyltransferase catalyzes the conversion of PA into CDP-diacylglycerol. Fifth, CDP-diacylglycerol--glycerol-3-phosphate 3-phosphatidyltransferase synthesizes phosphatidylglycerophosphate (PGP). Sixth, phosphatidylglycerophosphatase and protein-tyrosine phosphatase dephosphorylates PGP to form phosphatidylglycerol (PG). Last, cardiolipin synthase catalyzes the synthesis of cardiolipin by transferring a phosphatidyl group from a second CDP-diacylglycerol to PG. It requires a divalent metal cation cofactor.

Proteins:
Phosphatidate cytidylyltransferase (Cds2, G3V8W2); Phosphatidylglycerophosphatase and protein-tyrosine phosphatase 1 (Ptpmt1, G3V7B6); CDP-diacylglycerol--glycerol-3-phosphate 3-phosphatidyltransferase (Pgs1, D4A5W8); Cardiolipin synthase (CMP-forming) (Crls1, Q5U2V5); Glycerol-3-phosphate dehydrogenase [NAD(+)] (Gpd1l, D3ZAP9); Glycerol-3-phosphate acyltransferase 2, mitochondrial (Gpat2, D3ZI76); 1-acylglycerol-3-phosphate O-acyltransferase 1

Metabolites:
CDP-DG(16:0/16:0); CDP-DG(18:2(9Z,12Z)/18:1(11Z)); CL(16:0/16:0/18:2(9Z,12Z)/18:1(11Z)); Coenzyme A; Cytidine monophosphate; Cytidine triphosphate; Dihydroxyacetone phosphate; Glycerol 3-phosphate; Hydrogen Ion; LPA(16:0/0:0); NAD; NADH; PA(16:0/16:0); PG(16:0/16:0); PGP(16:0/16:0); Palmityl-CoA; Phosphate; Pyrophosphate; Water

Steps:
1. NADH + Dihydroxyacetone phosphate + Hydrogen Ion => NAD + Glycerol 3-phosphate; catalysed by Glycerol-3-phosphate dehydrogenase [NAD(+)], cytoplasmic (Gpd1l)
2. Palmityl-CoA + Glycerol 3-phosphate => Coenzyme A + LPA(16:0/0:0); catalysed by Glycerol-3-phosphate acyltransferase 2, mitochondrial (Gpat2)
3. Palmityl-CoA + LPA(16:0/0:0) => Coenzyme A + PA(16:0/16:0); catalysed by 1-acylglycerol-3-phosphate O-acyltransferase 1
4. Transport: PA(16:0/16:0) [Mitochondrial Outer Membrane] => PA(16:0/16:0) [Mitochondrial Inner Membrane]
5. Cytidine triphosphate + PA(16:0/16:0) => Pyrophosphate + CDP-DG(16:0/16:0); catalysed by Phosphatidate cytidylyltransferase (Cds2); EC 2.7.7.41
6. Glycerol 3-phosphate + CDP-DG(16:0/16:0) => Cytidine monophosphate + PGP(16:0/16:0); catalysed by CDP-diacylglycerol--glycerol-3-phosphate 3-phosphatidyltransferase (Pgs1); EC 2.7.8.5
7. Water + PGP(16:0/16:0) => PG(16:0/16:0) + Phosphate; catalysed by Phosphatidylglycerophosphatase and protein-tyrosine phosphatase 1 (Ptpmt1)
8. CDP-DG(18:2(9Z,12Z)/18:1(11Z)) + PG(16:0/16:0) => Cytidine monophosphate + CL(16:0/16:0/18:2(9Z,12Z)/18:1(11Z)); catalysed by Cardiolipin synthase (CMP-forming) (Crls1)

Linked pathways:
Glycolysis via Dihydroxyacetone phosphate